657310.3 (emmamglass/PATHGENN): Metabolism of xenobiotics by cytochrome P450
Organism: Enterococcus faecalis
21 reactions and 6 genes.
The model file names no subsystems; reactions are grouped by the subsystem or pathway that their identifiers have in BiGG, VMH, KEGG or MetaCyc, so a group may be only a fragment of its pathway.
Gene identifiers with a prefix, such as btk:BT9727_3273, appear to be sequence matches in KEGG and can belong to other species.

reaction | equation | compartment | EC | gene rule | PMID
rxn32682_c: Trichloroethanol:NAD+ oxidoreductase | Chloral hydrate + NADH + H+ <-> Trichloroethanol + H2O + NAD | cytosol | 1.1.1.1 | btk:BT9727_3273 or ene:ENT_01630 | -
rxn16246_c: glutathione-S-transferase | 2,3-Epoxyaflatoxin B1 + GSH <-> Aflatoxin B1exo-8,9-epoxide-GSH | cytosol | 2.5.1.18 | sas:SAS0873 or abs:AZOBR_p1130155 | -
rxn04895_c: 1,1-Dichloroethylene-Epoxide:Glutathione S-(Chloroepoxyethyl)Transferase [2-(S-Glutathionyl)Acetyl-Chloride-Forming] | 2,2-Dichlorooxirane + GSH <-> 2-(S-Glutathionyl)acetyl chloride + H+ + Cl- | cytosol | 2.5.1.18 | sas:SAS0873 or abs:AZOBR_p1130155 | -
rxn04903_c: Trichloroethene:Glutathione S-(1,2-Dichlorovinyl)Transferase | TCE + GSH <-> DCVG + H+ + Cl- | cytosol | 2.5.1.18 | sas:SAS0873 or abs:AZOBR_p1130155 | -
rxn07181_c: 2-(S-Glutathionyl)Acetyl-Chloride:Glutathione 2-(S-Glutathionyl)Acetyltransferase | GSH + 2-(S-Glutathionyl)acetyl chloride <-> 2-(S-Glutathionyl)acetyl glutathione + H+ + Cl- | cytosol | 2.5.1.18 | sas:SAS0873 or abs:AZOBR_p1130155 | -
rxn04896_c: Chloroacetyl-Chloride:Glutathione S-Chloroacetyltransferase | Chloroacetyl chloride + GSH <-> S-(2-Chloroacetyl)glutathione + H+ + Cl- | cytosol | 2.5.1.18 | sas:SAS0873 or abs:AZOBR_p1130155 | -
rxn04832_c: 1-Nitro-5-Hydroxy-6-Glutathionyl-5,6-Dihydronaphthalene Glutathione-Lyase (Epoxide-Forming) | 1-Nitronaphthalene-5,6-oxide + GSH <-> 1-Nitro-5-hydroxy-6-glutathionyl-5,6-dihydronaphthalene | cytosol | 2.5.1.18 | sas:SAS0873 or abs:AZOBR_p1130155 | -
rxn04830_c: 1-Nitro-7-Hydroxy-8-Glutathionyl-7,8-Dihydronaphthalene Glutathione-Lyase (Epoxide-Forming) | 1-Nitronaphthalene-7,8-oxide + GSH <-> 1-Nitro-7-hydroxy-8-glutathionyl-7,8-dihydronaphthalene | cytosol | 2.5.1.18 | sas:SAS0873 or abs:AZOBR_p1130155 | -
rxn04873_c: 2,3-Dihydro-2-S-Glutathionyl-3-Hydroxy Bromobenzene Glutathione-Lyase (Epoxide-Forming) | Bromobenzene-2,3-oxide + GSH <-> 2,3-Dihydro-2-S-glutathionyl-3-hydroxy bromobenzene | cytosol | 2.5.1.18 | sas:SAS0873 or abs:AZOBR_p1130155 | -
rxn15652_c: 7,8-dihydro-7-hydroxy-8-S-glutathionyl-benzo[a]pyrene hydrolase | Benzo[a]pyrene-cis-7,8-dihydrodiol + GSH <-> 7,8-Dihydro-7-hydroxy-8-S-glutathionyl-benzo[a]pyrene + H2O | cytosol | 2.5.1.18 | sas:SAS0873 or abs:AZOBR_p1130155 | -
rxn04811_c: (1S)-Hydroxy-(2S)-Glutathionyl-1,2-Dihydronaphthalene Glutathione-Lyase (Epoxide-Forming) | (1S,2R)-Naphthalene epoxide + GSH <-> (1S)-Hydroxy-(2S)-glutathionyl-1,2-dihydronaphthalene | cytosol | 2.5.1.18 | sas:SAS0873 or abs:AZOBR_p1130155 | -
rxn04894_c: S-(2,2-Dichloro-1-Hydroxy)Ethyl-Glutathione 2,2-Dichloroacetaldehyde-Lyase (Glutathione-Forming) | 2,2-Dichloroacetaldehyde + GSH <-> S-(2,2-Dichloro-1-hydroxy)ethyl glutathione | cytosol | 2.5.1.18 | sas:SAS0873 or abs:AZOBR_p1130155 | -
rxn04886_c: 4,5-Dihydro-4-Hydroxy-5-S-Glutathionyl-Benzo[A]Pyrene Glutathione-Lyase (Epoxide-Forming) | Benzo[a]pyrene-4,5-oxide + GSH <-> 4,5-Dihydro-4-hydroxy-5-S-glutathionyl-benzo[a]pyrene | cytosol | 2.5.1.18 | sas:SAS0873 or abs:AZOBR_p1130155 | -
rxn31883_c: 2-Bromoacetaldehyde:Glutathione S-(Formylmethyl)Transferase | 2-Bromoacetaldehyde + GSH <-> HBr + S-(Formylmethyl)glutathione + H+ | cytosol | 2.5.1.18 | sas:SAS0873 or abs:AZOBR_p1130155 | -
rxn32152_c: 1,2-Dibromoethane:Glutathione Ethylenetransferase | 1,2-Dibromoethane + GSH <-> Glutathione episulfonium ion + H+ + 2 HBr | cytosol | 2.5.1.18 | sas:SAS0873 or abs:AZOBR_p1130155 | -
rxn04810_c: (1R)-Glutathionyl-(2R)-Hydroxy-1,2-Dihydronaphthalene Glutathione-Lyase (Epoxide-Forming) | GSH + (1S,2R)-Naphthalene epoxide <-> (1R)-Glutathionyl-(2R)-hydroxy-1,2-dihydronaphthalene | cytosol | 2.5.1.18 | sas:SAS0873 or abs:AZOBR_p1130155 | -
rxn04872_c: 3,4-Dihydro-3-Hydroxy-4-S-Glutathionyl Bromobenzene Glutathione-Lyase (Epoxide-Forming) | Bromobenzene-3,4-oxide + GSH <-> 3,4-Dihydro-3-hydroxy-4-S-glutathionyl bromobenzene | cytosol | 2.5.1.18 | sas:SAS0873 or abs:AZOBR_p1130155 | -
rxn04833_c: 1-Nitro-5-Glutathionyl-6-Hydroxy-5,6-Dihydronaphthalene Glutathione-Lyase (Epoxide-Forming) | GSH + 1-Nitronaphthalene-5,6-oxide <-> 1-Nitro-5-glutathionyl-6-hydroxy-5,6-dihydronaphthalene | cytosol | 2.5.1.18 | sas:SAS0873 or abs:AZOBR_p1130155 | -
rxn04809_c: (1R)-Hydroxy-(2R)-Glutathionyl-1,2-Dihydronaphthalene Glutathione-Lyase (Epoxide-Forming) | (1R,2S)-Naphthalene epoxide + GSH <-> (1R)-Hydroxy-(2R)-glutathionyl-1,2-dihydronaphthalene | cytosol | 2.5.1.18 | sas:SAS0873 or abs:AZOBR_p1130155 | -
rxn04831_c: 1-Nitro-7-Glutathionyl-8-Hydroxy-7,8-Dihydronaphthalene Glutathione-Lyase (Epoxide-Forming) | GSH + 1-Nitronaphthalene-7,8-oxide <-> 1-Nitro-7-glutathionyl-8-hydroxy-7,8-dihydronaphthalene | cytosol | 2.5.1.18 | sas:SAS0873 or abs:AZOBR_p1130155 | -
rxn32876_c: 1,2-Dihydronaphthalene-1,2-diol dehydrogenase | 1,2-Dihydronaphthalene-1,2-diol + NADP -> 1,2-Naphthalenediol + NADPH + H+ | cytosol | 1.3.1.20 | pta:HPL003_12505 or pkb:B4V02_20495 | -

Genes: btk:BT9727_3273, ene:ENT_01630, sas:SAS0873, abs:AZOBR_p1130155, pta:HPL003_12505, pkb:B4V02_20495